Biosynthesis of secondary metabolites - Ktedonosporobacter rubrisoli (part 2 of 3)
KEGG pathway kbs01110
Organism: Ktedonosporobacter rubrisoli (Prokaryotes > Bacteria > Chloroflexota > Ktedonosporobacter)
The steps and any description are KEGG's general ones. This genome's genes are matched to them by orthology.

[Lysine biosynthesis, DAP aminotransferase pathway, aspartate => lysine (module M00527, partly present)]
7. meso-2,6-Diaminoheptanedioate <=> L-Lysine. meso-2,6-Diaminoheptanedioate <=> L-Lysine + CO2 (R00451, EC 4.1.1.20). Catalysed by diaminopimelate decarboxylase: lysA (EPA93_06680), lysA (EPA93_20685).

[Ornithine-ammonia cycle (module M00978, partly present)]
1. Ammonia <=> L-Glutamine. ATP + L-Glutamate + Ammonia <=> ADP + Orthophosphate + L-Glutamine (R00253, EC 6.3.1.2). Catalysed by glutamine synthetase: EPA93_03085, EPA93_11090, glnA (EPA93_18930), EPA93_29740, EPA93_33215, EPA93_35115, EPA93_39380, EPA93_45195.
2. L-Glutamine <=> Carbamoyl phosphate. 2 ATP + L-Glutamine + HCO3- + H2O <=> 2 ADP + Orthophosphate + L-Glutamate + Carbamoyl phosphate (R00575, EC 6.3.5.5). Catalysed by carbamoyl-phosphate synthase large subunit: carB (EPA93_12425), carB (EPA93_42715); carbamoyl-phosphate synthase small subunit: carA (EPA93_12420), carA (EPA93_42710).
3. Carbamoyl phosphate <=> L-Citrulline. Carbamoyl phosphate + L-Ornithine <=> Orthophosphate + L-Citrulline (R01398, EC 2.1.3.3). Catalysed by ornithine carbamoyltransferase: argF (EPA93_17095).
4. L-Citrulline <=> N-(L-Arginino)succinate. ATP + L-Citrulline + L-Aspartate <=> AMP + Diphosphate + N-(L-Arginino)succinate (R01954, EC 6.3.4.5). Catalysed by argininosuccinate synthase: EPA93_25020.
5. N-(L-Arginino)succinate <=> L-Arginine. N-(L-Arginino)succinate <=> Fumarate + L-Arginine (R01086, EC 4.3.2.1). Catalysed by argininosuccinate lyase: EPA93_15135, argH (EPA93_25015).
6. L-Arginine <=> CO2 + Ammonia. Reaction R13308. No gene is listed for this step.

[Pantothenate biosynthesis, valine/L-aspartate => pantothenate (module M00119, partly present)]
1. L-Valine <=> 3-Methyl-2-oxobutanoic acid. Reaction R01214 (EPA93_17635, EPA93_30740), as in step 5 of module M00019.
2. 3-Methyl-2-oxobutanoic acid <=> 2-Dehydropantoate. Reaction R01226. No gene is listed for this step.
3. 2-Dehydropantoate <=> (R)-Pantoate. (R)-Pantoate + NADP+ <=> 2-Dehydropantoate + NADPH + H+ (R02472, EC 1.1.1.169). Catalysed by 2-dehydropantoate 2-reductase: EPA93_08200, EPA93_11765.
4. New starting compound: L-Aspartate <=> beta-Alanine. L-Aspartate <=> beta-Alanine + CO2 (R00489, EC 4.1.1.11, 4.1.1.15). Catalysed by aspartate 1-decarboxylase: EPA93_30015; glutamate decarboxylase: EPA93_45845.
5. (R)-Pantoate + beta-Alanine <=> Pantothenate. ATP + (R)-Pantoate + beta-Alanine <=> AMP + Diphosphate + Pantothenate (R02473, EC 6.3.2.1). Catalysed by pantoate--beta-alanine ligase: panC (EPA93_26680).

[Further reactions]
  trans,trans-Farnesyl diphosphate <=> Presqualene diphosphate. 2 trans,trans-Farnesyl diphosphate <=> Diphosphate + Presqualene diphosphate (R00702, EC 2.5.1.21). Catalysed by farnesyl-diphosphate farnesyltransferase: EPA93_16000.
  Presqualene diphosphate <=> Squalene. Presqualene diphosphate + NADPH + H+ <=> Diphosphate + Squalene + NADP+ (R02872, EC 2.5.1.21). Catalysed by farnesyl-diphosphate farnesyltransferase: EPA93_16000.
  7,9,12-Octaketide intermediate 3 <=> Octaketide bicyclic intermediate. 7,9,12-Octaketide intermediate 3 <=> Octaketide bicyclic intermediate + H2O (R09305, EC 4.-.-.-). Catalysed by cyclase: EPA93_34625, EPA93_38960.
  3-Oxo-OPC8-CoA <=> OPC6-CoA. OPC6-CoA + Acetyl-CoA <=> CoA + 3-Oxo-OPC8-CoA (R07891, EC 2.3.1.16). Catalysed by acetyl-CoA acyltransferase: EPA93_08715, EPA93_25965, EPA93_29055.
  3-Oxo-OPC6-CoA <=> OPC4-CoA. OPC4-CoA + Acetyl-CoA <=> CoA + 3-Oxo-OPC6-CoA (R07895, EC 2.3.1.16). Catalysed by acetyl-CoA acyltransferase: EPA93_08715, EPA93_25965, EPA93_29055.
  3-Oxo-OPC4-CoA <=> (+)-7-Isojasmonic acid CoA. (+)-7-Isojasmonic acid CoA + Acetyl-CoA <=> CoA + 3-Oxo-OPC4-CoA (R07899, EC 2.3.1.16). Catalysed by acetyl-CoA acyltransferase: EPA93_08715, EPA93_25965, EPA93_29055.
  Acetyl-CoA <=> Acetoacetyl-CoA. 2 Acetyl-CoA <=> CoA + Acetoacetyl-CoA (R00238, EC 2.3.1.16, 2.3.1.9). Catalysed by acetyl-CoA C-acetyltransferase: EPA93_37515; acetyl-CoA acyltransferase: EPA93_08715, EPA93_25965, EPA93_29055.
  (5S,6S)-6-Amino-5-hydroxycyclohexa-1,3-diene-1-carboxylate <=> (1R,6S)-6-Amino-5-oxocyclohex-2-ene-1-carboxylate (R09707, EC 5.3.3.17). Catalysed by trans-2,3-dihydro-3-hydroxyanthranilate isomerase: EPA93_00210, EPA93_02205, EPA93_09165.
  Glycolate + Oxygen <=> Glyoxylate + Hydrogen peroxide (R00475, EC 1.1.3.15). Catalysed by glycolate dehydrogenase FAD-linked subunit: EPA93_20415; glycolate dehydrogenase FAD-binding subunit: EPA93_20420; glycolate dehydrogenase iron-sulfur subunit: EPA93_20430.
  Hydrogen peroxide <=> Oxygen. 2 Hydrogen peroxide <=> Oxygen + 2 H2O (R00009, EC 1.11.1.6). Catalysed by catalase: EPA93_01035, EPA93_20465.
  Glyoxylate + L-Glutamate <=> 2-Oxoglutarate + Glycine. Glycine + 2-Oxoglutarate <=> Glyoxylate + L-Glutamate (R00372, EC 2.6.1.44, 2.6.1.-). Catalysed by alanine-glyoxylate transaminase / serine-glyoxylate transaminase / serine-pyruvate transaminase: EPA93_22185; 2-aminoadipate transaminase: EPA93_19055, EPA93_21510.
  Glycine <=> L-Serine. 5,10-Methylenetetrahydrofolate + Glycine + H2O <=> Tetrahydrofolate + L-Serine (R00945, EC 2.1.2.1). Catalysed by glycine hydroxymethyltransferase: EPA93_20870, EPA93_42190.
  L-Serine + Glyoxylate <=> Hydroxypyruvate + Glycine (R00588, EC 2.6.1.45). Catalysed by alanine-glyoxylate transaminase / serine-glyoxylate transaminase / serine-pyruvate transaminase: EPA93_22185.
  Hydroxypyruvate <=> D-Glycerate. D-Glycerate + NAD+ <=> Hydroxypyruvate + NADH + H+ (R01388, EC 1.1.1.26). Catalysed by glyoxylate reductase: EPA93_37320.
  Glycine <=> Ammonia. Glycine + Tetrahydrofolate + NAD+ <=> 5,10-Methylenetetrahydrofolate + Ammonia + CO2 + NADH + H+ (R01221, EC 1.4.1.27). Catalysed by glycine cleavage system P protein (glycine dehydrogenase) subunit 1: EPA93_33680; glycine cleavage system P protein (glycine dehydrogenase) subunit 2: EPA93_33675; dihydrolipoyl dehydrogenase: lpdA (EPA93_25320), EPA93_26425; glycine cleavage system T protein (aminomethyltransferase): gcvT (EPA93_33690); glycine cleavage system H protein: gcvH (EPA93_01400), gcvH (EPA93_33685).
  L-Proline <=> L-Prolyl-[pcp]. L-Proline + Peptidyl-carrier protein + ATP <=> L-Prolyl-[pcp] + AMP + Diphosphate (R06746, EC 6.2.1.53). Catalysed by L-proline---[L-prolyl-carrier protein] ligase: EPA93_14710.
  L-Prolyl-[pcp] <=> Pyrrole-2-carbonyl-[pcp]. L-Prolyl-[pcp] + 2 Electron-transferring flavoprotein <=> Pyrrole-2-carbonyl-[pcp] + 2 Reduced electron-transferring flavoprotein (R06747, EC 1.3.8.14). Catalysed by L-prolyl-PCP dehydrogenase: EPA93_14715.
  2-Polyprenyl-6-hydroxyphenol <=> 2-Polyprenyl-6-methoxyphenol. 2-Polyprenyl-6-hydroxyphenol + S-Adenosyl-L-methionine <=> 2-Polyprenyl-6-methoxyphenol + S-Adenosyl-L-homocysteine (R08769, EC 2.1.1.222). Catalysed by 2-polyprenyl-6-hydroxyphenyl methylase / 3-demethylubiquinone-9 3-methyltransferase: ubiG (EPA93_33575).
  2-Methoxy-6-all-trans-polyprenyl-1,4-benzoquinol <=> 5-Methoxy-2-methyl-3-(all-trans-polyprenyl)benzene-1,4-diol. S-Adenosyl-L-methionine + 2-Methoxy-6-all-trans-polyprenyl-1,4-benzoquinol <=> S-Adenosyl-L-homocysteine + 5-Methoxy-2-methyl-3-(all-trans-polyprenyl)benzene-1,4-diol (R09737, EC 2.1.1.201). Catalysed by demethylmenaquinone methyltransferase / 2-methoxy-6-polyprenyl-1,4-benzoquinol methylase: EPA93_43120.
  3-Demethylubiquinol <=> Ubiquinol. S-Adenosyl-L-methionine + 3-Demethylubiquinol <=> S-Adenosyl-L-homocysteine + Ubiquinol (R12657, EC 2.1.1.64). Catalysed by 2-polyprenyl-6-hydroxyphenyl methylase / 3-demethylubiquinone-9 3-methyltransferase: ubiG.
  D-Fructose 6-phosphate <=> D-Mannose 6-phosphate. D-Mannose 6-phosphate <=> D-Fructose 6-phosphate (R00772, EC 5.3.1.8). Catalysed by mannose-6-phosphate isomerase: EPA93_41450.
  D-Mannose 6-phosphate <=> D-Mannose 1-phosphate (R01818, EC 5.4.2.8). Catalysed by phosphomannomutase: manB (EPA93_42250); mannose-1-phosphate guanylyltransferase / phosphomannomutase: EPA93_40645.
  D-Mannose 1-phosphate <=> GDP-mannose. GTP + D-Mannose 1-phosphate <=> Diphosphate + GDP-mannose (R00885, EC 2.7.7.13). Catalysed by mannose-1-phosphate guanylyltransferase: EPA93_19320; mannose-1-phosphate guanylyltransferase / phosphomannomutase: EPA93_40645.
  L-Galactose <=> L-Galactono-1,4-lactone. L-Galactose + NAD+ <=> L-Galactono-1,4-lactone + NADH + H+ (R07675, EC 1.1.1.122). Catalysed by D-threo-aldose 1-dehydrogenase: EPA93_10245.
  Isopenicillin N <=> Penicillin N (R04147, EC 5.1.1.17). Catalysed by isopenicillin-N epimerase: EPA93_01175.
  Anthraniloyl-CoA <=> 2-Methylquinolin-4-ol. Anthraniloyl-CoA + 2 Malonyl-CoA <=> 2-Methylquinolin-4-ol + 3 CO2 + 3 CoA (R12049, EC 2.3.1.-). Catalysed by acyl carrier protein: EPA93_14780, EPA93_14800, EPA93_25590.
  Indoleglycerol phosphate <=> Indole. Indoleglycerol phosphate <=> Indole + D-Glyceraldehyde 3-phosphate (R02340, EC 4.2.1.20). Catalysed by tryptophan synthase alpha chain: EPA93_18055; tryptophan synthase beta chain: trpB; tryptophan synthase beta chain: EPA93_43745.
  L-Methionine <=> S-Adenosyl-L-methionine. Orthophosphate + Diphosphate + S-Adenosyl-L-methionine <=> ATP + L-Methionine + H2O (R00177, EC 2.5.1.6). Catalysed by S-adenosylmethionine synthetase: EPA93_40525.
  L-4-Hydroxyphenylglycine + L-Arginine + L-Serine <=> Nocardicin G. 5 ATP + 3 L-4-Hydroxyphenylglycine + L-Arginine + L-Serine + H2O <=> 5 AMP + 5 Diphosphate + Nocardicin G + L-4-Hydroxyphenylglycyl-L-arginine (R10880). Catalysed by MbtH protein: EPA93_15070, EPA93_34745, EPA93_46015.
  O-Phospho-L-serine <=> N-[(2S)-2-Amino-2-carboxyethyl]-L-glutamate. O-Phospho-L-serine + L-Glutamate <=> N-[(2S)-2-Amino-2-carboxyethyl]-L-glutamate + Orthophosphate (R11705, EC 2.5.1.140). Catalysed by N-(2-amino-2-carboxyethyl)-L-glutamate synthase: sbnA (EPA93_10075), EPA93_24150.
  L-Tryptophan <=> Tryptamine. L-Tryptophan <=> Tryptamine + CO2 (R00685, EC 4.1.1.105, 4.1.1.28). Catalysed by aromatic-L-amino-acid/L-tryptophan decarboxylase: EPA93_12700, EPA93_18330, EPA93_30965, EPA93_33925, EPA93_38370, EPA93_44025.
  ADP-glucose <=> Amylose. ADP-glucose + Amylose <=> ADP + Amylose (R02421, EC 2.4.1.21). Catalysed by starch synthase: glgA (EPA93_42515).
  Amylose <=> Starch (R02110, EC 2.4.1.18). Catalysed by 1,4-alpha-glucan branching enzyme: glgB (EPA93_17790).
  2,7-Dihydroxy-5-methyl-1-naphthoate <=> 2-Hydroxy-7-methoxy-5-methyl-1-naphthoate. S-Adenosyl-L-methionine + 2,7-Dihydroxy-5-methyl-1-naphthoate <=> S-Adenosyl-L-homocysteine + 2-Hydroxy-7-methoxy-5-methyl-1-naphthoate (R10963, EC 2.1.1.303). Catalysed by 2,7-dihydroxy-5-methyl-1-naphthoate 7-O-methyltransferase: EPA93_15280.
  dTDP-4-dehydro-beta-L-rhamnose <=> dTDP-L-rhamnose. dTDP-L-rhamnose + NADP+ <=> dTDP-4-dehydro-beta-L-rhamnose + NADPH + H+ (R02777, EC 1.1.1.133). Catalysed by dTDP-4-dehydrorhamnose reductase: EPA93_13890.
  Chorismate <=> Prephenate (R01715, EC 5.4.99.5). Catalysed by chorismate mutase: aroH (EPA93_18090).
  Phenylpyruvate <=> L-Phenylalanine. L-Phenylalanine + 2-Oxoglutarate <=> Phenylpyruvate + L-Glutamate (R00694, EC 2.6.1.1, 2.6.1.9). Catalysed by aspartate aminotransferase: EPA93_31465, EPA93_45810; histidinol-phosphate aminotransferase: hisC.
  trans,trans-Farnesyl diphosphate <=> di-trans,poly-cis-Undecaprenyl diphosphate. trans,trans-Farnesyl diphosphate + 8 Isopentenyl diphosphate <=> di-trans,poly-cis-Undecaprenyl diphosphate + 8 Diphosphate (R06447, EC 2.5.1.31). Catalysed by undecaprenyl diphosphate synthase: uppS (EPA93_21395).
  trans,trans-Farnesyl diphosphate <=> (1E,4S,5E,7R)-Germacra-1(10),5-dien-11-ol. trans,trans-Farnesyl diphosphate + H2O <=> (1E,4S,5E,7R)-Germacra-1(10),5-dien-11-ol + Diphosphate (R07647, EC 4.2.3.22). Catalysed by germacradienol/geosmin synthase: EPA93_38090.
  (1E,4S,5E,7R)-Germacra-1(10),5-dien-11-ol <=> Geosmin. (1E,4S,5E,7R)-Germacra-1(10),5-dien-11-ol + H2O <=> Geosmin + Acetone (R09487, EC 4.1.99.16). Catalysed by germacradienol/geosmin synthase: EPA93_38090.
  Acyl-carrier protein + Malonyl-CoA <=> Malonyl-[acyl-carrier protein]. Malonyl-CoA + Acyl-carrier protein <=> CoA + Malonyl-[acyl-carrier protein] (R01626, EC 2.3.1.39). Catalysed by [acyl-carrier-protein] S-malonyltransferase: fabD (EPA93_25605).
  Acetyl-CoA <=> Malonyl-CoA. ATP + Acetyl-CoA + HCO3- <=> ADP + Orthophosphate + Malonyl-CoA (R00742, EC 6.4.1.2). Catalysed by acetyl-CoA carboxylase, biotin carboxylase subunit: accC (EPA93_30820), accC (EPA93_33050); acetyl-CoA carboxylase carboxyl transferase subunit alpha: EPA93_01745, EPA93_44045; acetyl-CoA carboxylase carboxyl transferase subunit beta: EPA93_44050; acetyl-CoA carboxylase biotin carboxyl carrier protein: EPA93_21340, EPA93_33060.
  Acetaldehyde <=> Acetate. Acetaldehyde + NAD+ + H2O <=> Acetate + NADH + H+ (R00710, EC 1.2.1.3). Catalysed by aldehyde dehydrogenase (NAD+): EPA93_42655.
  Acetate <=> Acetyl-CoA. ATP + Acetate + CoA <=> AMP + Diphosphate + Acetyl-CoA (R00235, EC 6.2.1.1). Catalysed by acetyl-CoA synthetase: acs (EPA93_38655).
  Propanoyl-CoA + Acetyl-CoA <=> 2-Methylacetoacetyl-CoA. Propanoyl-CoA + Acetyl-CoA <=> CoA + 2-Methylacetoacetyl-CoA (R00927, EC 2.3.1.16). Catalysed by acetyl-CoA acyltransferase: EPA93_08715, EPA93_25965, EPA93_29055.
  cis-beta-D-Glucosyl-2-hydroxycinnamate <=> cis-2-Hydroxycinnamate. cis-beta-D-Glucosyl-2-hydroxycinnamate + H2O <=> cis-2-Hydroxycinnamate + D-Glucose (R04998, EC 3.2.1.21). Catalysed by beta-glucosidase: EPA93_01100, EPA93_03600; beta-glucosidase: EPA93_00255, EPA93_30480, EPA93_43065.
  Malonyl-CoA <=> Dodecanoyl-[acyl-carrier protein]. Malonyl-CoA + Acetyl-CoA <=> Dodecanoyl-[acyl-carrier protein] (R11671). Catalysed by 3-oxoacyl-[acyl-carrier protein] reductase: EPA93_01585, EPA93_02865, EPA93_04050, EPA93_08115, EPA93_10625, EPA93_12400, fabG (EPA93_18620), EPA93_27345, EPA93_29710, EPA93_32075, EPA93_32110, EPA93_32980, EPA93_33140, EPA93_44095; enoyl-[acyl-carrier protein] reductase I: EPA93_33155; [acyl-carrier-protein] S-malonyltransferase: fabD.
  L-Aspartate <=> Oxaloacetate. L-Aspartate + 2-Oxoglutarate <=> Oxaloacetate + L-Glutamate (R00355, EC 2.6.1.1). Catalysed by aspartate aminotransferase: EPA93_31465, EPA93_45810.
  Oxaloacetate <=> Phosphoenolpyruvate. ATP + Oxaloacetate <=> ADP + Phosphoenolpyruvate + CO2 (R00341, EC 4.1.1.49). Catalysed by phosphoenolpyruvate carboxykinase (ATP): pckA (EPA93_19875).
  Phosphoenolpyruvate + Glycerone <=> Pyruvate + Glycerone phosphate (R01012, EC 2.7.1.121). Catalysed by phosphoenolpyruvate---glycerone phosphotransferase subunit DhaK: dhaK (EPA93_17805).
  2,3-Bis-(O-geranylgeranyl)-sn-glycerol 1-phosphate <=> 2,3-Bis-(O-phytanyl)-sn-glycerol 1-phosphate. 2,3-Bis-(O-phytanyl)-sn-glycerol 1-phosphate + 8 NAD+ <=> 2,3-Bis-(O-geranylgeranyl)-sn-glycerol 1-phosphate + 8 NADH + 8 H+ (R10325, EC 1.3.1.101). Catalysed by digeranylgeranylglycerophospholipid reductase: EPA93_17655.
  2,3-Bis-(O-geranylgeranyl)-sn-glycerol 1-phosphate <=> 2,3-Bis-(O-phytanyl)-sn-glycerol 1-phosphate. 2,3-Bis-(O-phytanyl)-sn-glycerol 1-phosphate + 8 NADP+ <=> 2,3-Bis-(O-geranylgeranyl)-sn-glycerol 1-phosphate + 8 NADPH + 8 H+ (R10326, EC 1.3.1.101). Catalysed by digeranylgeranylglycerophospholipid reductase: EPA93_17655.
  2,3-Bis-(O-geranylgeranyl)-sn-glycerol 1-phosphate <=> 2,3-Bis-(O-phytanyl)-sn-glycerol 1-phosphate. 2,3-Bis-(O-phytanyl)-sn-glycerol 1-phosphate + Acceptor <=> 2,3-Bis-(O-geranylgeranyl)-sn-glycerol 1-phosphate + Reduced acceptor (R10331, EC 1.3.7.11). Catalysed by digeranylgeranylglycerophospholipid reductase: EPA93_17655.
  Pyruvate <=> Phosphoenolpyruvate. ATP + Pyruvate <=> ADP + Phosphoenolpyruvate (R00200, EC 2.7.1.40). Catalysed by pyruvate kinase: pyk (EPA93_42615).
  Pyruvate <=> Acetyl-CoA. Pyruvate + CoA + NAD+ <=> Acetyl-CoA + CO2 + NADH + H+ (R00209, EC 1.2.1.104). Catalysed by pyruvate dehydrogenase E1 component subunit alpha: pdhA (EPA93_26440), pdhA (EPA93_36425), pdhA (EPA93_39160); pyruvate dehydrogenase E1 component subunit beta: EPA93_26435, EPA93_36420, EPA93_39155; dihydrolipoyl dehydrogenase: lpdA, EPA93_26425; pyruvate dehydrogenase E2 component (dihydrolipoyllysine-residue acetyltransferase): EPA93_22060, EPA93_26430, EPA93_36415, EPA93_39150.
  Pyruvate <=> Acetyl-CoA. 2 Reduced ferredoxin + Acetyl-CoA + CO2 + 2 H+ <=> 2 Oxidized ferredoxin + Pyruvate + CoA (R01196, EC 1.2.7.11). Catalysed by 2-oxoglutarate/2-oxoacid ferredoxin oxidoreductase subunit alpha: EPA93_41860; 2-oxoglutarate/2-oxoacid ferredoxin oxidoreductase subunit beta: EPA93_41855.
  3,4-Dihydroxy-L-phenylalanine <=> Dopamine. 3,4-Dihydroxy-L-phenylalanine <=> Dopamine + CO2 (R02080, EC 4.1.1.28). Catalysed by aromatic-L-amino-acid/L-tryptophan decarboxylase: EPA93_12700, EPA93_18330, EPA93_30965, EPA93_33925, EPA93_38370, EPA93_44025.
  Dopamine <=> 3,4-Dihydroxyphenylacetaldehyde. Dopamine + H2O + Oxygen <=> 3,4-Dihydroxyphenylacetaldehyde + Ammonia + Hydrogen peroxide (R04300, EC 1.4.3.21). Catalysed by primary-amine oxidase: EPA93_09135, EPA93_14375, EPA93_16245, EPA93_17335.
  (S)-4-Hydroxymandelate <=> 4-Hydroxyphenylglyoxylate. (S)-4-Hydroxymandelate + Oxygen <=> 4-Hydroxyphenylglyoxylate + Hydrogen peroxide (R06633, EC 1.1.3.46). Catalysed by 4-hydroxymandelate oxidase: EPA93_04875, EPA93_25295, EPA93_37090.
  L-Tyrosine <=> 3-(4-Hydroxyphenyl)pyruvate. L-Tyrosine + 2-Oxoglutarate <=> 3-(4-Hydroxyphenyl)pyruvate + L-Glutamate (R00734, EC 2.6.1.1, 2.6.1.9). Catalysed by aspartate aminotransferase: EPA93_31465, EPA93_45810; histidinol-phosphate aminotransferase: hisC.
  L-Tyrosine <=> Tyramine. L-Tyrosine <=> Tyramine + CO2 (R00736, EC 4.1.1.28). Catalysed by aromatic-L-amino-acid/L-tryptophan decarboxylase: EPA93_12700, EPA93_18330, EPA93_30965, EPA93_33925, EPA93_38370, EPA93_44025.
  Dimethylallyl diphosphate <=> tRNA containing 6-isopentenyladenosine. Dimethylallyl diphosphate + tRNA adenine <=> Diphosphate + tRNA containing 6-isopentenyladenosine (R01122, EC 2.5.1.75). Catalysed by tRNA dimethylallyltransferase: miaA (EPA93_31255).
  Dimethylallyl diphosphate <=> 1-Hydroxy-2-methyl-2-butenyl 4-diphosphate. Dimethylallyl diphosphate + 2 Oxidized ferredoxin + H2O <=> 1-Hydroxy-2-methyl-2-butenyl 4-diphosphate + 2 Reduced ferredoxin + 2 H+ (R08210, EC 1.17.7.4). Catalysed by 4-hydroxy-3-methylbut-2-en-1-yl diphosphate reductase: EPA93_35050.
  Menaquinone <=> Menaquinol. Menaquinone + H+ + NADH <=> Menaquinol + NAD+ (R02964, EC 1.6.5.2). Catalysed by NAD(P)H dehydrogenase (quinone): EPA93_36795; NAD(P)H dehydrogenase (quinone): EPA93_28360; NAD(P)H dehydrogenase (quinone): EPA93_35540.
  6-Amino-6-deoxyfutalosine <=> Futalosine. 6-Amino-6-deoxyfutalosine + H2O <=> Futalosine + Ammonia (R10695, EC 3.5.4.40). Catalysed by aminodeoxyfutalosine deaminase: add (EPA93_01275).
  Isochorismate <=> Salicylate. Isochorismate <=> Salicylate + Pyruvate (R06602, EC 4.2.99.21). Catalysed by isochorismate pyruvate lyase: EPA93_45595.
  Phylloquinol <=> Phylloquinone. Phylloquinone + NADH + H+ <=> Phylloquinol + NAD+ (R03816, EC 1.6.5.2). Catalysed by NAD(P)H dehydrogenase (quinone): EPA93_36795; NAD(P)H dehydrogenase (quinone): EPA93_28360; NAD(P)H dehydrogenase (quinone): EPA93_35540.
  L-Valine <=> 3-Methyl-2-oxobutanoic acid. L-Valine + H2O + NAD+ <=> 3-Methyl-2-oxobutanoic acid + Ammonia + NADH + H+ (R01434, EC 1.4.1.9). Catalysed by leucine dehydrogenase: EPA93_44720.
  L-Isoleucine <=> (S)-3-Methyl-2-oxopentanoic acid. L-Isoleucine + NAD+ + H2O <=> (S)-3-Methyl-2-oxopentanoic acid + Ammonia + NADH + H+ (R02196, EC 1.4.1.9). Catalysed by leucine dehydrogenase: EPA93_44720.
  2-Oxoglutarate <=> (R)-2-Hydroxybutane-1,2,4-tricarboxylate. Acetyl-CoA + H2O + 2-Oxoglutarate <=> (R)-2-Hydroxybutane-1,2,4-tricarboxylate + CoA (R00271, EC 2.3.3.14). Catalysed by homocitrate synthase: EPA93_38780.
  2-Oxoglutarate <=> Succinyl-CoA. 2 Reduced ferredoxin + Succinyl-CoA + CO2 + 2 H+ <=> 2 Oxidized ferredoxin + 2-Oxoglutarate + CoA (R01197, EC 1.2.7.11, 1.2.7.3). Catalysed by 2-oxoglutarate/2-oxoacid ferredoxin oxidoreductase subunit alpha: EPA93_41860; 2-oxoglutarate/2-oxoacid ferredoxin oxidoreductase subunit beta: EPA93_41855.
  2-Oxoglutarate <=> Succinyl-CoA. 2-Oxoglutarate + CoA + NAD+ <=> Succinyl-CoA + CO2 + NADH + H+ (R08549, EC 1.2.1.105). Catalysed by 2-oxoglutarate dehydrogenase E1 component: EPA93_47375; dihydrolipoyl dehydrogenase: lpdA, EPA93_26425; 2-oxoglutarate dehydrogenase E2 component (dihydrolipoamide succinyltransferase): odhB (EPA93_47380).
  L-Glutamate <=> N-Acetyl-L-glutamate. Acetyl-CoA + L-Glutamate <=> CoA + N-Acetyl-L-glutamate (R00259, EC 2.3.1.1). Catalysed by glutamate N-acetyltransferase / amino-acid N-acetyltransferase: argJ (EPA93_39225).
  N-Acetyl-L-glutamate <=> N-Acetyl-L-glutamate 5-phosphate. ATP + N-Acetyl-L-glutamate <=> ADP + N-Acetyl-L-glutamate 5-phosphate (R02649, EC 2.7.2.8). Catalysed by acetylglutamate kinase: argB (EPA93_13495), argB (EPA93_18810).
  Uroporphyrinogen I <=> Coproporphyrinogen I. Uroporphyrinogen I <=> Coproporphyrinogen I + 4 CO2 (R04972, EC 4.1.1.37). Catalysed by uroporphyrinogen decarboxylase: hemE, EPA93_30335, EPA93_39840.
  Protoporphyrin <=> Magnesium protoporphyrin. ATP + Protoporphyrin + Magnesium cation + H2O <=> ADP + Orthophosphate + Magnesium protoporphyrin + 2 H+ (R03877, EC 6.6.1.1). Catalysed by magnesium chelatase subunit I: EPA93_19575.
  Heme <=> Heme O. Heme + H2O + trans,trans-Farnesyl diphosphate <=> Heme O + Diphosphate (R07411, EC 2.5.1.141). Catalysed by heme o synthase: EPA93_36595.
  Heme O <=> Heme A. Heme O + H2O + 2 Acceptor <=> Heme A + 2 Reduced acceptor (R07412, EC 1.17.99.9). Catalysed by heme a synthase: EPA93_17770.
  Heme <=> 5-Oxo-delta-bilirubin. Heme + 5 Reduced acceptor + 4 Oxygen <=> 5-Oxo-delta-bilirubin + Fe2+ + Formaldehyde + 5 Acceptor + 4 H2O (R10468, EC 1.14.99.48). Catalysed by heme oxygenase (staphylobilin-producing): EPA93_21140.
  3-Phospho-D-glycerate <=> 3-Phospho-D-glyceroyl phosphate. ATP + 3-Phospho-D-glycerate <=> ADP + 3-Phospho-D-glyceroyl phosphate (R01512, EC 2.7.2.3). Catalysed by phosphoglycerate kinase: EPA93_32010.
  3-Phospho-D-glycerate <=> 3-Phosphonooxypyruvate. 3-Phospho-D-glycerate + NAD+ <=> 3-Phosphonooxypyruvate + NADH + H+ (R01513, EC 1.1.1.95). Catalysed by D-3-phosphoglycerate dehydrogenase / 2-oxoglutarate reductase: EPA93_19050, EPA93_42590.
  L-Serine <=> Pyruvate. L-Serine <=> Pyruvate + Ammonia (R00220, EC 4.3.1.19). Catalysed by threonine dehydratase: EPA93_17025, EPA93_17210, EPA93_17320, EPA93_22200, EPA93_23155.
  L-Serine <=> L-Cysteine. L-Serine + Hydrogen sulfide <=> L-Cysteine + H2O (R00891, EC 4.2.1.22). Catalysed by cystathionine beta-synthase: EPA93_20075.
  L-Serine <=> L-Cystathionine. L-Serine + L-Homocysteine <=> L-Cystathionine + H2O (R01290, EC 4.2.1.22). Catalysed by cystathionine beta-synthase: EPA93_20075.
  L-Cystathionine <=> L-Cysteine. L-Cystathionine + H2O <=> L-Cysteine + Ammonia + 2-Oxobutanoate (R01001, EC 4.4.1.1). Catalysed by cystathionine gamma-lyase: EPA93_25430.
  L-Cystathionine <=> L-Homocysteine. L-Cystathionine + H2O <=> L-Homocysteine + Ammonia + Pyruvate (R01286, EC 4.4.1.13). Catalysed by cysteine-S-conjugate beta-lyase: EPA93_07160.
  L-Homocysteine <=> L-Methionine. 5-Methyltetrahydrofolate + L-Homocysteine <=> Tetrahydrofolate + L-Methionine (R00946, EC 2.1.1.13). Catalysed by 5-methyltetrahydrofolate--homocysteine methyltransferase: metH (EPA93_40075); methionine synthase / methylenetetrahydrofolate reductase (NADH): EPA93_00395, EPA93_41730.
  2-(2'-Methylthio)ethylmalic acid <=> 3-(2'-Methylthio)ethylmalic acid (R08620, EC 4.2.1.170). Catalysed by 3-isopropylmalate/(R)-2-methylmalate dehydratase large subunit: leuC, EPA93_38785.
  2-Oxo-5-methylthiopentanoic acid <=> Homomethionine. 2-Oxo-5-methylthiopentanoic acid + L-Amino acid <=> Homomethionine + 2-Oxo acid (R08622, EC 2.6.1.-). Catalysed by branched-chain amino acid aminotransferase: EPA93_17635, EPA93_30740.
  L-Homocysteine <=> L-Methionine. Betaine + L-Homocysteine <=> N,N-Dimethylglycine + L-Methionine (R02821, EC 2.1.1.5). Catalysed by betaine-homocysteine S-methyltransferase: EPA93_23460.
  L-Homocysteine <=> L-Methionine. 5-Methyltetrahydropteroyltri-L-glutamate + L-Homocysteine <=> Tetrahydropteroyltri-L-glutamate + L-Methionine (R04405, EC 2.1.1.14). Catalysed by 5-methyltetrahydropteroyltriglutamate--homocysteine methyltransferase: metE (EPA93_47520).
  D-Glycerate <=> 2-Phospho-D-glycerate. D-Glycerate + ATP <=> 2-Phospho-D-glycerate + ADP (R08572, EC 2.7.1.165). Catalysed by glycerate 2-kinase: EPA93_43660.
  2-Phospho-D-glycerate <=> Phosphoenolpyruvate. 2-Phospho-D-glycerate <=> Phosphoenolpyruvate + H2O (R00658, EC 4.2.1.11). Catalysed by enolase 1/2/3: EPA93_30905.
  2-Phospho-D-glycerate <=> 3-Phospho-D-glycerate (R01518, EC 5.4.2.11, 5.4.2.12). Catalysed by 2,3-bisphosphoglycerate-dependent phosphoglycerate mutase: EPA93_43420; 2,3-bisphosphoglycerate-independent phosphoglycerate mutase: EPA93_28740; 2,3-bisphosphoglycerate-dependent phosphoglycerate mutase: EPA93_01920, EPA93_10980, EPA93_13235, EPA93_26040.
  Ammonia <=> Carbamoyl phosphate. ATP + Ammonia + HCO3- <=> ADP + Carbamoyl phosphate + H2O (R00150, EC 2.7.2.2). Catalysed by carbamate kinase: arcC (EPA93_45030).
  Ammonia <=> L-Glutamine. L-Glutamine + H2O <=> L-Glutamate + Ammonia (R00256, EC 6.3.5.5). Catalysed by carbamoyl-phosphate synthase large subunit: carB; carbamoyl-phosphate synthase small subunit: carA.
  L-Proline <=> (S)-1-Pyrroline-5-carboxylate. L-Proline + NAD+ <=> (S)-1-Pyrroline-5-carboxylate + NADH + H+ (R01248, EC 1.5.1.2). Catalysed by pyrroline-5-carboxylate reductase: proC (EPA93_10865).
  L-Proline <=> (S)-1-Pyrroline-5-carboxylate. L-Proline + NADP+ <=> (S)-1-Pyrroline-5-carboxylate + NADPH + H+ (R01251, EC 1.5.1.2). Catalysed by pyrroline-5-carboxylate reductase: proC.
  L-Proline <=> (S)-1-Pyrroline-5-carboxylate. L-Proline + Quinone <=> (S)-1-Pyrroline-5-carboxylate + Hydroquinone (R01253, EC 1.5.5.2). Catalysed by proline dehydrogenase: EPA93_27365, EPA93_28535.
  ATP + Glycerol <=> ADP + sn-Glycerol 3-phosphate (R00847, EC 2.7.1.30). Catalysed by glycerol kinase: glpK (EPA93_17825), glpK (EPA93_23655).
  ADP <=> ATP. ATP + H2O <=> ADP + Orthophosphate (R00086, EC 3.6.1.15). Catalysed by nucleoside-triphosphatase: EPA93_36085.
  Links D-Glyceraldehyde and D-Glycerate. D-Glyceraldehyde + NAD+ + H2O <=> D-Glycerate + NADH + H+ (R01752, EC 1.2.1.3). Catalysed by aldehyde dehydrogenase (NAD+): EPA93_42655.
